Lysine biosynthesis in Limosilactobacillus fermentum
Subsystem of Lactobacillus fermentum strain 39 (Tjmoutinho/Lactobacillus), a genome-scale metabolic model of Limosilactobacillus fermentum. It holds 7 reactions and 4 genes.
The model file names no subsystems; reactions are grouped by the subsystem or pathway that their identifiers have in BiGG, VMH, KEGG or MetaCyc, so a group may be only a fragment of its pathway.

- H2O + N-acetyl-LL-2,6-diaminopimelate <=> Acetate + LL-2,6-Diaminopimelate in the cytosol. N6-Acetyl-LL-2,6-diaminoheptanedioate amidohydrolase (EC 3.5.1.47), encoded by 1613__SBML_DOT-SBML_DOT__peg_._103.
- LL-2,6-Diaminopimelate <=> meso-2,6-Diaminopimelate in the cytosol. LL-2,6-Diaminoheptanedioate 2-epimerase (EC 5.1.1.7), encoded by 1613__SBML_DOT-SBML_DOT__peg_._107.
- H+ + meso-2,6-Diaminopimelate <=> CO2 + L-Lysine in the cytosol. meso-2,6-diaminoheptanedioate carboxy-lyase (L-lysine-forming) (EC 4.1.1.20), encoded by 1613__SBML_DOT-SBML_DOT__peg_._105.
- ATP + meso-2,6-Diaminopimelate + UDP-N-acetylmuramoyl-L-alanyl-D-glutamate => ADP + Phosphate + H+ + UDP-N-acetylmuramoyl-L-alanyl-D-gamma-glutamyl-meso-2-6-diaminopimelate in the cytosol. UDP-N-acetylmuramoyl-L-alanyl-D-glutamate:(L)-meso-2,6-diaminoheptanedioate gamma-ligase (ADP-forming) (EC 6.3.2.13), no gene assigned.
- ATP + Ala-Ala + UDP-N-acetylmuramoyl-L-alanyl-D-gamma-glutamyl-meso-2-6-diaminopimelate => ADP + Phosphate + H+ + UDP-N-acetylmuramoyl-L-alanyl-D-glutamyl-6-carboxy-L-lysyl-D-alanyl- D-alanine in the cytosol. UDP-N-acetylmuramoyl-L-alanyl-D-glutamyl-meso-2,6-diaminoheptanedioate:D-alanyl-D-alanine ligase(ADP-forming) (EC 6.3.2.10, 6.3.2.15), no gene assigned.
- L-2-Amino-6-oxopimelate => H2O + H+ + tetrahydrodipicolinate in the cytosol. rxn03012 (EC 3.5.99.-), no gene assigned.
- H2O + Acetyl-CoA + tetrahydrodipicolinate <=> CoA + L-2-Acetamido-6-oxopimelate in the cytosol. Acetyl-CoA:L-2,3,4,5-tetrahydrodipicolinate N2-acetyltransferase (EC 2.3.1.89), encoded by 1613__SBML_DOT-SBML_DOT__peg_._104.

Genes: 1613__SBML_DOT-SBML_DOT__peg_._104, 1613__SBML_DOT-SBML_DOT__peg_._107, 1613__SBML_DOT-SBML_DOT__peg_._103, 1613__SBML_DOT-SBML_DOT__peg_._105